One subsystem of AGORA2 Streptococcus mutans TCI 70, a genome-scale metabolic model of Streptococcus mutans TCI 70, version 2.01: 3 reactions and 4 genes.

1. L-ascorbate 6-phosphate lactonase, EC 3.1.1.-
   L-ascorbate-6-phosphate + H2O => 3-keto-L-gulonate-6-phosphate + H+  (cytosol)
   Genes: K59_RS0101150

2. galactarate dehydratase, EC 4.2.1.42
   D-Galactarate => 5-Dehydro-4-deoxy-D-glucarate + H2O  (cytosol)
   Genes: K59_RS0106355 or WP_019322641.1

3. L-Gulono-1,4-lactone lactonohydrolase
   L-gulono-1,4-lactone + H2O <=> L-gulonate + H+  (cytosol)
   Genes: WP_002271739.1

Subsystem: Ascorbate and aldarate metabolism